One subsystem of iJN1463 (areias03/tmCOM), a genome-scale metabolic model of an organism or community that the file does not name: 5 reactions.
The model file names no subsystems; reactions are grouped by the subsystem or pathway that their identifiers have in BiGG, VMH, KEGG or MetaCyc, so a group may be only a fragment of its pathway.

1. Baeyer-villiger monooxygenase
   H+ + 2 Nonanone + Nicotinamide adenine dinucleotide phosphate - reduced + O2 → H2O + Heptyl acetate + Nicotinamide adenine dinucleotide phosphate  (cytosol)

2. Baeyer-villiger monooxygenase
   2 Decanone + H+ + Nicotinamide adenine dinucleotide phosphate - reduced + O2 → H2O + Nicotinamide adenine dinucleotide phosphate + Octyl acetate  (cytosol)

3. Baeyer-villiger monooxygenase
   3 Decanone + H+ + Nicotinamide adenine dinucleotide phosphate - reduced + O2 → 0.5 Ethyl octanoate + H2O + 0.5 Heptyl propionate + Nicotinamide adenine dinucleotide phosphate  (cytosol)

4. Baeyer-villiger monooxygenase
   4 Decanone + H+ + Nicotinamide adenine dinucleotide phosphate - reduced + O2 → H2O + Hexyl butirate + Nicotinamide adenine dinucleotide phosphate  (cytosol)

5. Baeyer-villiger monooxygenase
   H+ + Nicotinamide adenine dinucleotide phosphate - reduced + O2 + 2 Undecanone → H2O + 0.22 Methyl decanoate + Nicotinamide adenine dinucleotide phosphate + 0.78 Nonyl acetate  (cytosol)

Subsystem: Aliphatic open-chain ketones metabolism